762209.0 (lanl/friendlyNets): Vitamin B6 metabolism
Organism: Bifidobacterium callitrichos
7 reactions and 6 genes.
The model file names no subsystems; reactions are grouped by the subsystem or pathway that their identifiers have in BiGG, VMH, KEGG or MetaCyc, so a group may be only a fragment of its pathway.

1. O-Phospho-4-hydroxy-L-threonine phospho-lyase (adding water) (rxn03446_c0), EC 4.2.3.1
   4-(Phosphonooxy)-threonine + H2O → 4-Hydroxy-L-threonine + Phosphate  (cytosol)
   Genes: thrC [WP_150394417.1]

2. ATP:pyridoxine 5'-phosphotransferase (rxn01396_c0), EC 2.7.1.-, 2.7.1.35
   Pyridoxol + ATP → Pyridoxine phosphate + ADP + H+  (cytosol)
   Genes: EMB92_RS01540 [WP_150393556.1]

3. ATP:pyridoxal 5'-phosphotransferase (rxn01807_c0), EC 2.7.1.35
   PM + ATP → Pyridoxamine phosphate + ADP + H+  (cytosol)
   Genes: EMB92_RS01540 [WP_150393556.1]

4. Pyridoxal 5-phosphate synthase (rxn05144_c0)
   L-Glutamine + Glyceraldehyde3-phosphate + D-Ribulose5-phosphate → 3 H2O + Phosphate + Pyridoxal phosphate + L-Glutamate + H+  (cytosol)
   Genes: pdxS [WP_150393744.1] or pdxT [WP_150393743.1]

5. pyridoxal-5'-phosphate phosphohydrolase (rxn00123_c0), EC 3.1.3.74
   Pyridoxal phosphate + H2O → Pyridoxal + Phosphate  (cytosol)
   Genes: EMB92_RS02550 [WP_190973529.1]

6. ATP:pyridoxal 5'-phosphotransferase (rxn00124_c0), EC 2.7.1.35
   ATP + Pyridoxal → ADP + Pyridoxal phosphate + H+  (cytosol)
   Genes: EMB92_RS01540 [WP_150393556.1]

7. O-Phospho-4-hydroxy-L-threonine:2-oxoglutarate aminotransferase (rxn03445_c0), EC 2.6.1.52
   2-Oxoglutarate + 4-(Phosphonooxy)-threonine ⇌ 2-Oxo-3-hydroxy-4-phosphobutanoate + L-Glutamate  (cytosol)
   Genes: serC [WP_043167713.1]

Genes: EMB92_RS02550, EMB92_RS01540, thrC, pdxS, pdxT, serC